Citrate cycle (TCA cycle) in Lacticaseibacillus paracasei subsp. tolerans Lpl14
Subsystem of Lactobacillus paracasei subsp. tolerans Lpl14 (Tjmoutinho/Lactobacillus), a genome-scale metabolic model of Lacticaseibacillus paracasei subsp. tolerans Lpl14. It holds 3 reactions and 2 genes.
The model file names no subsystems; reactions are grouped by the subsystem or pathway that their identifiers have in BiGG, VMH, KEGG or MetaCyc, so a group may be only a fragment of its pathway.

1. (S)-malate hydro-lyase (fumarate-forming) (rxn00799_c), EC 4.2.1.2
   L-Malate <-> H2O + Fumarate  (cytosol)
   Genes: 1256229_._3_._peg_._1424

2. 3-Carboxy-1-hydroxypropyl-ThPP:lipoamde (rxn02376_c), EC 1.2.4.2
   Lipoamide + 3-Carboxy-1-hydroxypropyl-ThPP <-> TPP + S-Succinyldihydrolipoamide  (cytosol)
   Genes: 1256229_._3_._peg_._498

3. 2-Oxoglutarate:Thiamin diphosphate 2-oxidoreductase(decarboxylating (rxn00441_c), EC 1.2.4.2
   2-Oxoglutarate + TPP + H+ -> CO2 + 3-Carboxy-1-hydroxypropyl-ThPP  (cytosol)
   Genes: 1256229_._3_._peg_._498

Genes: 1256229_._3_._peg_._498, 1256229_._3_._peg_._1424